A KEGG organism pathway
Organism: Clostridium botulinum B Eklund 17B (NRP) (Prokaryotes > Bacteria > Clostridia > Clostridium)
Genes are placed on KEGG's reference pathway by orthology. The organism may not use every step.

[Reaction sequence 1]
Step 1: L-Arginine => Agmatine. L-Arginine <=> Agmatine + CO2 (R00566, EC 4.1.1.19). Catalysed by arginine decarboxylase: CLL_A1012.
Step 2: Agmatine => Putrescine. Agmatine + H2O <=> Putrescine + Urea (R01157, EC 3.5.3.11). Catalysed by agmatinase: speB (CLL_A1017).
Step 3: New starting compound: S-Adenosyl-L-methionine => S-Adenosylmethioninamine. S-Adenosyl-L-methionine + H+ <=> S-Adenosylmethioninamine + CO2 (R00178, EC 4.1.1.50). Catalysed by S-adenosylmethionine decarboxylase: speD (CLL_A1011).
Step 4: S-Adenosylmethioninamine + Putrescine => Spermidine. S-Adenosylmethioninamine + Putrescine <=> 5'-Methylthioadenosine + Spermidine (R01920, EC 2.5.1.16). Catalysed by spermidine synthase: speE (CLL_A1013).

[Reaction sequence 2]
Step 1: L-Glutamate => L-Glutamyl 5-phosphate. ATP + L-Glutamate <=> ADP + L-Glutamyl 5-phosphate (R00239, EC 2.7.2.11). Catalysed by glutamate 5-kinase: proB (CLL_A0062).
Step 2: L-Glutamyl 5-phosphate => L-Glutamate 5-semialdehyde. L-Glutamate 5-semialdehyde + Orthophosphate + NADP+ <=> L-Glutamyl 5-phosphate + NADPH + H+ (R03313, EC 1.2.1.41). Catalysed by glutamate-5-semialdehyde dehydrogenase: proA (CLL_A0063).
Step 3: L-Glutamate 5-semialdehyde <=> (S)-1-Pyrroline-5-carboxylate. L-Glutamate 5-semialdehyde <=> (S)-1-Pyrroline-5-carboxylate + H2O (R03314). Non-enzymatic.
Step 4: (S)-1-Pyrroline-5-carboxylate <=> L-Proline. L-Proline + NADP+ <=> (S)-1-Pyrroline-5-carboxylate + NADPH + H+ (R01251, EC 1.5.1.2). Catalysed by pyrroline-5-carboxylate reductase: proC (CLL_A3578).

[Reaction sequence 3 (genes listed for only part of it)]
Step 1: Putrescine => N-Acetylputrescine. Reaction R01156. No gene is listed for this step.
Step 2: N-Acetylputrescine => N4-Acetylaminobutanal. N-Acetylputrescine + H2O + Oxygen <=> N4-Acetylaminobutanal + Ammonia + Hydrogen peroxide (R04025, EC 1.4.3.4). Catalysed by monoamine oxidase: CLL_A2339.
Step 3: N4-Acetylaminobutanal => 4-Acetamidobutanoate. N4-Acetylaminobutanal + NAD+ + H2O <=> 4-Acetamidobutanoate + NADH + H+ (R05050, EC 1.2.1.3). Catalysed by aldehyde dehydrogenase (NAD+): CLL_A1665.
Step 4: 4-Acetamidobutanoate => 4-Aminobutanoate. Reaction R01987. No gene is listed for this step.

[Further reactions]
(S)-1-Pyrroline-5-carboxylate <=> L-Proline. L-Proline + NAD+ <=> (S)-1-Pyrroline-5-carboxylate + NADH + H+ (R01248, EC 1.5.1.2). Catalysed by pyrroline-5-carboxylate reductase: proC.
4-Aminobutyraldehyde => 4-Aminobutanoate. 4-Aminobutyraldehyde + NADP+ + H2O <=> 4-Aminobutanoate + NADPH + H+ (R01986, EC 1.2.1.3). Catalysed by aldehyde dehydrogenase (NAD+): CLL_A1665.
4-Aminobutyraldehyde => 4-Aminobutanoate. 4-Aminobutyraldehyde + NAD+ + H2O <=> 4-Aminobutanoate + NADH + H+ (R02549, EC 1.2.1.3). Catalysed by aldehyde dehydrogenase (NAD+): CLL_A1665.
Putrescine => N-Acetylputrescine. Acetyl-CoA + Putrescine <=> CoA + N-Acetylputrescine (R01154, EC 2.3.1.57). Catalysed by diamine N-acetyltransferase: CLL_A2178, CLL_A2145.
Carboxyspermidine => Spermidine. Carboxyspermidine <=> Spermidine + CO2 (R09081, EC 4.1.1.96). Catalysed by carboxynorspermidine decarboxylase: nspC (CLL_A1015).
N1-[(S)-3-amino-3-carboxypropyl]agmatine => N1-(3-Aminopropyl)agmatine. N1-[(S)-3-amino-3-carboxypropyl]agmatine <=> N1-(3-Aminopropyl)agmatine + CO2 (R13284, EC 4.1.1.127). Catalysed by carboxyaminopropylagmatine decarboxylase: nspC.
L-1-Pyrroline-3-hydroxy-5-carboxylate => Hydroxyproline. Hydroxyproline + NAD+ <=> L-1-Pyrroline-3-hydroxy-5-carboxylate + NADH + H+ (R03291, EC 1.5.1.2). Catalysed by pyrroline-5-carboxylate reductase: proC.
L-1-Pyrroline-3-hydroxy-5-carboxylate => Hydroxyproline. Hydroxyproline + NADP+ <=> L-1-Pyrroline-3-hydroxy-5-carboxylate + NADPH + H+ (R03293, EC 1.5.1.2). Catalysed by pyrroline-5-carboxylate reductase: proC.
L-erythro-4-Hydroxyglutamate => (4R)-4-Hydroxy-2-oxoglutarate. L-erythro-4-Hydroxyglutamate + 2-Oxoglutarate <=> (4R)-4-Hydroxy-2-oxoglutarate + L-Glutamate (R05052, EC 2.6.1.1). Catalysed by aspartate aminotransferase: aspB (CLL_A0792); aspartate aminotransferase: CLL_A3292.
Carboxynorspermidine => Norspermidine. Carboxynorspermidine <=> Norspermidine + CO2 (R09082, EC 4.1.1.96). Catalysed by carboxynorspermidine decarboxylase: nspC.

Name of this pathway: Arginine and proline metabolism - Clostridium botulinum B Eklund 17B (NRP)
KEGG pathway cbk00330
Class: Metabolism > Amino acid metabolism

[Modules complete in this genome]
Polyamine biosynthesis, arginine => agmatine => putrescine => spermidine (M00133)
GABA biosynthesis, eukaryotes, putrescine => GABA (M00135)
Proline biosynthesis, glutamate => proline (M00015)
